Pathway: Biosynthesis of cofactors - Komagataeibacter sucrofermentans (part 2 of 2)
KEGG pathway ksu01240
Organism: Komagataeibacter sucrofermentans (Prokaryotes > Bacteria > Alphaproteobacteria > Komagataeibacter)
Projected from a reference pathway through KEGG orthologs, so not all of it need apply to this organism.

Heme biosynthesis, plants and bacteria, glutamate => heme (module M00121, partly present):
Step 8: Coproporphyrinogen III => Protoporphyrinogen IX. Coproporphyrinogen III + Oxygen <=> Protoporphyrinogen IX + 2 CO2 + 2 H2O (R03220, EC 1.3.3.3). Catalysed by coproporphyrinogen III oxidase: hemF (ACM0P6_13050). Alternatively: Coproporphyrinogen III + 2 S-Adenosyl-L-methionine <=> Protoporphyrinogen IX + 2 CO2 + 2 L-Methionine + 2 5'-Deoxyadenosine (R06895, EC 1.3.98.3). Catalysed by oxygen-independent coproporphyrinogen III oxidase: hemN (ACM0P6_09630).
Step 9: Protoporphyrinogen IX => Protoporphyrin. Protoporphyrinogen IX + 3 Acceptor <=> Protoporphyrin + 3 Reduced acceptor (R12605, EC 1.3.99.-). Catalysed by protoporphyrinogen IX oxidase: hemJ (ACM0P6_09565).
Step 10: Protoporphyrin => Heme. Protoporphyrin + Fe2+ <=> Heme + 2 H+ (R00310, EC 4.98.1.1). Catalysed by protoporphyrin/coproporphyrin ferrochelatase: hemH (ACM0P6_10025).

Riboflavin biosynthesis, plants and bacteria, GTP => riboflavin/FMN/FAD (module M00125, partly present):
Step 1: GTP => 2,5-Diamino-6-(5-phospho-D-ribosylamino)pyrimidin-4(3H)-one. GTP + 4 H2O <=> Formate + 2,5-Diamino-6-(5-phospho-D-ribosylamino)pyrimidin-4(3H)-one + 2 Orthophosphate (R00425, EC 3.5.4.25). Catalysed by 3,4-dihydroxy 2-butanone 4-phosphate synthase / GTP cyclohydrolase II: ribB (ACM0P6_09360).
Step 2: 2,5-Diamino-6-(5-phospho-D-ribosylamino)pyrimidin-4(3H)-one => 5-Amino-6-(5'-phosphoribosylamino)uracil. 2,5-Diamino-6-(5-phospho-D-ribosylamino)pyrimidin-4(3H)-one + H2O <=> 5-Amino-6-(5'-phosphoribosylamino)uracil + Ammonia (R03459, EC 3.5.4.26). Catalysed by diaminohydroxyphosphoribosylaminopyrimidine deaminase / 5-amino-6-(5-phosphoribosylamino)uracil reductase: ribD (ACM0P6_09350).
Step 3: 5-Amino-6-(5'-phosphoribosylamino)uracil => 5-Amino-6-(5'-phospho-D-ribitylamino)uracil. 5-Amino-6-(5'-phospho-D-ribitylamino)uracil + NADP+ <=> 5-Amino-6-(5'-phosphoribosylamino)uracil + NADPH + H+ (R03458, EC 1.1.1.193). Catalysed by diaminohydroxyphosphoribosylaminopyrimidine deaminase / 5-amino-6-(5-phosphoribosylamino)uracil reductase: ribD.
Step 4: 5-Amino-6-(5'-phospho-D-ribitylamino)uracil => 5-Amino-6-(1-D-ribitylamino)uracil. Reaction R07280. No gene is listed for this step.
Step 5: New starting compound: D-Ribulose 5-phosphate => L-3,4-Dihydroxybutan-2-one 4-phosphate. D-Ribulose 5-phosphate <=> L-3,4-Dihydroxybutan-2-one 4-phosphate + Formate (R07281, EC 4.1.99.12). Catalysed by 3,4-dihydroxy 2-butanone 4-phosphate synthase / GTP cyclohydrolase II: ribB.
Step 6: 5-Amino-6-(1-D-ribitylamino)uracil + L-3,4-Dihydroxybutan-2-one 4-phosphate => 6,7-Dimethyl-8-(D-ribityl)lumazine. 5-Amino-6-(1-D-ribitylamino)uracil + L-3,4-Dihydroxybutan-2-one 4-phosphate <=> 6,7-Dimethyl-8-(D-ribityl)lumazine + 2 H2O + Orthophosphate (R04457, EC 2.5.1.78). Catalysed by 6,7-dimethyl-8-ribityllumazine synthase: ribH (ACM0P6_09365).
Step 7: 6,7-Dimethyl-8-(D-ribityl)lumazine => Riboflavin. 2 6,7-Dimethyl-8-(D-ribityl)lumazine <=> Riboflavin + 5-Amino-6-(1-D-ribitylamino)uracil (R00066, EC 2.5.1.9). Catalysed by riboflavin synthase: ACM0P6_09355.
Step 8: Riboflavin => FMN. ATP + Riboflavin <=> ADP + FMN (R00549, EC 2.7.1.26). Catalysed by riboflavin kinase / FMN adenylyltransferase: ACM0P6_07255.
Step 9: FMN => FAD. ATP + FMN <=> Diphosphate + FAD (R00161, EC 2.7.7.2). Catalysed by riboflavin kinase / FMN adenylyltransferase: ACM0P6_07255.

De novo pyrimidine biosynthesis, glutamine (+ PRPP) => UMP (module M00051, partly present):
Step 1: L-Glutamine => Carbamoyl phosphate. 2 ATP + L-Glutamine + HCO3- + H2O <=> 2 ADP + Orthophosphate + L-Glutamate + Carbamoyl phosphate (R00575, EC 6.3.5.5). Catalysed by carbamoyl-phosphate synthase large subunit: carB (ACM0P6_05880); carbamoyl-phosphate synthase small subunit: carA (ACM0P6_05875).
Step 2: Carbamoyl phosphate => N-Carbamoyl-L-aspartate. Carbamoyl phosphate + L-Aspartate <=> Orthophosphate + N-Carbamoyl-L-aspartate (R01397, EC 2.1.3.2). Catalysed by aspartate carbamoyltransferase catalytic subunit: ACM0P6_07160.
Step 3: N-Carbamoyl-L-aspartate => (S)-Dihydroorotate. (S)-Dihydroorotate + H2O <=> N-Carbamoyl-L-aspartate (R01993, EC 3.5.2.3). Catalysed by dihydroorotase: ACM0P6_07165, ACM0P6_07445.
Step 4: (S)-Dihydroorotate => Orotate. (S)-Dihydroorotate + Quinone <=> Orotate + Hydroquinone (R01868, EC 1.3.5.2). Catalysed by dihydroorotate dehydrogenase: ACM0P6_06500.
Step 5: Orotate + 5-Phospho-alpha-D-ribose 1-diphosphate => Orotidine 5'-phosphate. Orotidine 5'-phosphate + Diphosphate <=> Orotate + 5-Phospho-alpha-D-ribose 1-diphosphate (R01870, EC 2.4.2.10). Catalysed by orotate phosphoribosyltransferase: ACM0P6_03920.
Step 6: Orotidine 5'-phosphate => UMP. Orotidine 5'-phosphate <=> UMP + CO2 (R00965, EC 4.1.1.23). Catalysed by orotidine-5'-phosphate decarboxylase: pyrF (ACM0P6_09995).

Thiamine biosynthesis, prokaryotes, AIR (+ DXP/glycine) => TMP/TPP (module M00895, partly present):
Step 1: Sulfur-carrier protein => Adenylyl-[sulfur-carrier protein]. Reaction R07459. No gene is listed for this step.
Step 2: Adenylyl-[sulfur-carrier protein] => Thiocarboxy-[sulfur-carrier protein]. Reaction R07461. No gene is listed for this step.
Step 3: New starting compound: Glycine => Iminoglycine. Glycine + Oxygen <=> Iminoglycine + Hydrogen peroxide (R07463, EC 1.4.3.19). Catalysed by glycine oxidase: thiO (ACM0P6_00040).
Step 4: 1-Deoxy-D-xylulose 5-phosphate + Iminoglycine + Thiocarboxy-[sulfur-carrier protein] => 2-[(2R,5Z)-2-Carboxy-4-methylthiazol-5(2H)-ylidene]ethyl phosphate. 1-Deoxy-D-xylulose 5-phosphate + Iminoglycine + Thiocarboxy-[sulfur-carrier protein] <=> 2-[(2R,5Z)-2-Carboxy-4-methylthiazol-5(2H)-ylidene]ethyl phosphate + Sulfur-carrier protein + 2 H2O (R10247, EC 2.8.1.10). Catalysed by thiazole synthase: ACM0P6_00050.
Step 5: 2-[(2R,5Z)-2-Carboxy-4-methylthiazol-5(2H)-ylidene]ethyl phosphate => 2-(2-Carboxy-4-methylthiazol-5-yl)ethyl phosphate. Reaction R09977. No gene is listed for this step.
Step 6: New starting compound: Aminoimidazole ribotide => 4-Amino-2-methyl-5-(phosphooxymethyl)pyrimidine. Aminoimidazole ribotide + S-Adenosyl-L-methionine <=> 4-Amino-2-methyl-5-(phosphooxymethyl)pyrimidine + 5'-Deoxyadenosine + L-Methionine + Formate + CO (R03472, EC 4.1.99.17). Catalysed by phosphomethylpyrimidine synthase: thiC (ACM0P6_10490).
Step 7: 4-Amino-2-methyl-5-(phosphooxymethyl)pyrimidine => 4-Amino-5-hydroxymethyl-2-methylpyrimidine diphosphate. ATP + 4-Amino-2-methyl-5-(phosphooxymethyl)pyrimidine <=> ADP + 4-Amino-5-hydroxymethyl-2-methylpyrimidine diphosphate (R04509, EC 2.7.4.7). Catalysed by hydroxymethylpyrimidine/phosphomethylpyrimidine kinase: thiD (ACM0P6_07635).
Step 8: 4-Amino-5-hydroxymethyl-2-methylpyrimidine diphosphate + 2-(2-Carboxy-4-methylthiazol-5-yl)ethyl phosphate => Thiamin monophosphate. 4-Amino-5-hydroxymethyl-2-methylpyrimidine diphosphate + 2-(2-Carboxy-4-methylthiazol-5-yl)ethyl phosphate <=> Thiamin monophosphate + Diphosphate + CO2 (R10712, EC 2.5.1.3). Catalysed by thiamine-phosphate pyrophosphorylase: ACM0P6_00055, thiE (ACM0P6_11010).
Step 9: Thiamin monophosphate => Thiamin diphosphate. ATP + Thiamin monophosphate <=> ADP + Thiamin diphosphate (R00617, EC 2.7.4.16). Catalysed by thiamine-monophosphate kinase: thiL (ACM0P6_13495).

Ubiquinone biosynthesis, prokaryotes, chorismate (+ polyprenyl-PP) => ubiquinol (module M00117, partly present):
Step 1: Chorismate <=> 4-Hydroxybenzoate. Reaction R01302. No gene is listed for this step.
Step 2: 4-Hydroxybenzoate + all-trans-Polyprenyl diphosphate => 4-Hydroxy-3-polyprenylbenzoate. all-trans-Polyprenyl diphosphate + 4-Hydroxybenzoate <=> 4-Hydroxy-3-polyprenylbenzoate + Diphosphate (R05000, EC 2.5.1.39). Catalysed by 4-hydroxybenzoate polyprenyltransferase: ubiA (ACM0P6_03650).
Step 3: 4-Hydroxy-3-polyprenylbenzoate => 2-Polyprenylphenol. Reaction R04985. No gene is listed for this step.
Step 4: 2-Polyprenylphenol => 2-Polyprenyl-6-hydroxyphenol. Reaction R08768. No gene is listed for this step.
Step 5: 2-Polyprenyl-6-hydroxyphenol => 2-Polyprenyl-6-methoxyphenol. 2-Polyprenyl-6-hydroxyphenol + S-Adenosyl-L-methionine <=> 2-Polyprenyl-6-methoxyphenol + S-Adenosyl-L-homocysteine (R08769, EC 2.1.1.222). Catalysed by 2-polyprenyl-6-hydroxyphenyl methylase / 3-demethylubiquinone-9 3-methyltransferase: ubiG (ACM0P6_03555).
Step 6: 2-Polyprenyl-6-methoxyphenol => 2-Methoxy-6-all-trans-polyprenyl-1,4-benzoquinol. 2-Polyprenyl-6-methoxyphenol + Oxygen <=> 2-Methoxy-6-all-trans-polyprenyl-1,4-benzoquinol + H2O (R12658, EC 1.14.13.-). Catalysed by 2-octaprenyl-6-methoxyphenol hydroxylase: ACM0P6_11840.
Step 7: 2-Methoxy-6-all-trans-polyprenyl-1,4-benzoquinol => 5-Methoxy-2-methyl-3-(all-trans-polyprenyl)benzene-1,4-diol. S-Adenosyl-L-methionine + 2-Methoxy-6-all-trans-polyprenyl-1,4-benzoquinol <=> S-Adenosyl-L-homocysteine + 5-Methoxy-2-methyl-3-(all-trans-polyprenyl)benzene-1,4-diol (R09737, EC 2.1.1.201). Catalysed by demethylmenaquinone methyltransferase / 2-methoxy-6-polyprenyl-1,4-benzoquinol methylase: ACM0P6_14035.
Step 8: 5-Methoxy-2-methyl-3-(all-trans-polyprenyl)benzene-1,4-diol => 3-Demethylubiquinol. Reaction R12067. No gene is listed for this step.
Step 9: 3-Demethylubiquinol => Ubiquinol. S-Adenosyl-L-methionine + 3-Demethylubiquinol <=> S-Adenosyl-L-homocysteine + Ubiquinol (R12657, EC 2.1.1.64). Catalysed by 2-polyprenyl-6-hydroxyphenyl methylase / 3-demethylubiquinone-9 3-methyltransferase: ubiG.

Pyridoxal phosphate biosynthesis, erythrose-4P => pyridoxal-P (module M00124, partly present):
Step 1: D-Erythrose 4-phosphate <=> 4-Phospho-D-erythronate. Reaction R01825. No gene is listed for this step.
Step 2: 4-Phospho-D-erythronate <=> 2-Oxo-3-hydroxy-4-phosphobutanoate. Reaction R04210. No gene is listed for this step.
Step 3: 2-Oxo-3-hydroxy-4-phosphobutanoate <=> O-Phospho-4-hydroxy-L-threonine. O-Phospho-4-hydroxy-L-threonine + 2-Oxoglutarate <=> 2-Oxo-3-hydroxy-4-phosphobutanoate + L-Glutamate (R05085, EC 2.6.1.52). Catalysed by phosphoserine aminotransferase: ACM0P6_12295.
Step 4: O-Phospho-4-hydroxy-L-threonine => 2-Amino-3-oxo-4-phosphonooxybutyrate. O-Phospho-4-hydroxy-L-threonine + NAD+ <=> 2-Amino-3-oxo-4-phosphonooxybutyrate + NADH + H+ (R05681, EC 1.1.1.262). Catalysed by 4-hydroxythreonine-4-phosphate dehydrogenase: pdxA (ACM0P6_09970).
Step 5: 2-Amino-3-oxo-4-phosphonooxybutyrate => 3-Amino-2-oxopropyl phosphate. 2-Amino-3-oxo-4-phosphonooxybutyrate <=> 3-Amino-2-oxopropyl phosphate + CO2 (R07406, EC 1.1.1.262). Catalysed by 4-hydroxythreonine-4-phosphate dehydrogenase: pdxA.
Step 6: 3-Amino-2-oxopropyl phosphate => Pyridoxine phosphate. 3-Amino-2-oxopropyl phosphate + 1-Deoxy-D-xylulose 5-phosphate <=> Pyridoxine phosphate + Orthophosphate + 2 H2O (R05838, EC 2.6.99.2). Catalysed by pyridoxine 5-phosphate synthase: ACM0P6_09965.
Step 7: Pyridoxine phosphate => Pyridoxal phosphate. Pyridoxine phosphate + Oxygen <=> Hydrogen peroxide + Pyridoxal phosphate (R00278, EC 1.4.3.5). Catalysed by pyridoxamine 5'-phosphate oxidase: pdxH (ACM0P6_03330).

Pantothenate biosynthesis, valine/L-aspartate => pantothenate (module M00119, partly present):
Step 1: L-Valine <=> 3-Methyl-2-oxobutanoic acid. L-Valine + 2-Oxoglutarate <=> 3-Methyl-2-oxobutanoic acid + L-Glutamate (R01214, EC 2.6.1.42). Catalysed by branched-chain amino acid aminotransferase: ACM0P6_09510, ACM0P6_10475.
Step 2: 3-Methyl-2-oxobutanoic acid => 2-Dehydropantoate. 5,10-Methylenetetrahydrofolate + 3-Methyl-2-oxobutanoic acid + H2O <=> Tetrahydrofolate + 2-Dehydropantoate (R01226, EC 2.1.2.11). Catalysed by 3-methyl-2-oxobutanoate hydroxymethyltransferase: panB (ACM0P6_08725).
Step 3: 2-Dehydropantoate => (R)-Pantoate. (R)-Pantoate + NADP+ <=> 2-Dehydropantoate + NADPH + H+ (R02472, EC 1.1.1.169). Catalysed by 2-dehydropantoate 2-reductase: ACM0P6_06815, ACM0P6_15940.
Step 4: New starting compound: L-Aspartate => beta-Alanine. Reaction R00489. No gene is listed for this step.
Step 5: (R)-Pantoate + beta-Alanine => Pantothenate. ATP + (R)-Pantoate + beta-Alanine <=> AMP + Diphosphate + Pantothenate (R02473, EC 6.3.2.1). Catalysed by pantoate--beta-alanine ligase: panC (ACM0P6_08315).

C1-unit interconversion, prokaryotes (module M00140, partly present):
Step 1: Tetrahydrofolate => 5,10-Methylenetetrahydrofolate. 5,10-Methylenetetrahydrofolate + Glycine + H2O <=> Tetrahydrofolate + L-Serine (R00945, EC 2.1.2.1). Catalysed by glycine hydroxymethyltransferase: glyA (ACM0P6_03385).
Step 2: 5,10-Methylenetetrahydrofolate <=> 5,10-Methenyltetrahydrofolate. 5,10-Methylenetetrahydrofolate + NADP+ <=> 5,10-Methenyltetrahydrofolate + NADPH (R01220, EC 1.5.1.5). Catalysed by methylenetetrahydrofolate dehydrogenase (NADP+) / methenyltetrahydrofolate cyclohydrolase: folD (ACM0P6_09925).
Step 3: 5,10-Methenyltetrahydrofolate <=> 10-Formyltetrahydrofolate. 5,10-Methenyltetrahydrofolate + H2O <=> 10-Formyltetrahydrofolate + H+ (R01655, EC 3.5.4.9). Catalysed by methylenetetrahydrofolate dehydrogenase (NADP+) / methenyltetrahydrofolate cyclohydrolase: folD.
Step 4: 10-Formyltetrahydrofolate => Tetrahydrofolate. Reaction R00943. No gene is listed for this step.

Further reactions:
* Demethylmenaquinol => Menaquinol. Demethylmenaquinol + S-Adenosyl-L-methionine <=> Menaquinol + S-Adenosyl-L-homocysteine (R09736, EC 2.1.1.163). Catalysed by demethylmenaquinone methyltransferase / 2-methoxy-6-polyprenyl-1,4-benzoquinol methylase: ACM0P6_14035.
* Coproporphyrin III => Fe-coproporphyrin III. Fe-coproporphyrin III + 2 H+ <=> Coproporphyrin III + Fe2+ (R11329, EC 4.99.1.9). Catalysed by protoporphyrin/coproporphyrin ferrochelatase: hemH.
* Glycine => 5-Aminolevulinate. Succinyl-CoA + Glycine <=> 5-Aminolevulinate + CoA + CO2 (R00830, EC 2.3.1.37). Catalysed by 5-aminolevulinate synthase: hemA (ACM0P6_12125).
* Sirohydrochlorin => Siroheme. Siroheme + 2 H+ <=> Fe2+ + Sirohydrochlorin (R02864, EC 4.99.1.4). Catalysed by uroporphyrin-III C-methyltransferase / precorrin-2 dehydrogenase / sirohydrochlorin ferrochelatase: cysG.
* 7,8-Dihydroneopterin => 6-(Hydroxymethyl)-7,8-dihydropterin. 7,8-Dihydroneopterin <=> Glycolaldehyde + 6-(Hydroxymethyl)-7,8-dihydropterin (R03504, EC 4.1.2.25). Catalysed by 7,8-dihydroneopterin aldolase/epimerase/oxygenase: folB (ACM0P6_06415).
* 6-(Hydroxymethyl)-7,8-dihydropterin => Dihydropteroate. 6-(Hydroxymethyl)-7,8-dihydropterin + 4-Aminobenzoate <=> Dihydropteroate + H2O (R03066, EC 2.5.1.15). Catalysed by dihydropteroate synthase: folP (ACM0P6_07645).
* 6-Hydroxymethyl-7,8-dihydropterin diphosphate => Dihydropteroate. 6-Hydroxymethyl-7,8-dihydropterin diphosphate + 4-Aminobenzoate <=> Diphosphate + Dihydropteroate (R03067, EC 2.5.1.15). Catalysed by dihydropteroate synthase: folP.
* Dihydropteroate => Dihydrofolate. ATP + Dihydropteroate + L-Glutamate <=> ADP + Orthophosphate + Dihydrofolate (R02237, EC 6.3.2.12, 6.3.2.17). Catalysed by dihydrofolate synthase / folylpolyglutamate synthase: ACM0P6_09775.
* D-Glucose 1-phosphate => UDP-glucose. UTP + D-Glucose 1-phosphate <=> Diphosphate + UDP-glucose (R00289, EC 2.7.7.9). Catalysed by UTP--glucose-1-phosphate uridylyltransferase: galU (ACM0P6_03285).
* UDP-glucose => UDP-glucuronate. UDP-glucose + H2O + 2 NAD+ <=> UDP-glucuronate + 2 NADH + 2 H+ (R00286, EC 1.1.1.22). Catalysed by UDPglucose 6-dehydrogenase: ACM0P6_13845.
* L-Gulonate => L-Gulono-1,4-lactone. L-Gulono-1,4-lactone + H2O <=> L-Gulonate (R02933, EC 3.1.1.17). Catalysed by gluconolactonase: ACM0P6_08840, ACM0P6_15625.
* 3-Aminopropanal => beta-Alanine. 3-Aminopropanal + NAD+ + H2O <=> beta-Alanine + NADH + H+ (R00904, EC 1.2.1.3). Catalysed by aldehyde dehydrogenase (NAD+): ACM0P6_06930.
* 8-Amino-7-(carboxyamino)nonanoate => Dethiobiotin. 8-Amino-7-(carboxyamino)nonanoate + ATP <=> Dethiobiotin + ADP + Orthophosphate (R12934, EC 6.3.3.3). Catalysed by dethiobiotin synthetase: bioD.
* Chorismate => 4-Amino-4-deoxychorismate. Chorismate + L-Glutamine <=> 4-Amino-4-deoxychorismate + L-Glutamate (R01716, EC 2.6.1.85). Catalysed by para-aminobenzoate synthetase component I: ACM0P6_09515.
* Phylloquinone => Phylloquinol. Phylloquinone + NADH + H+ <=> Phylloquinol + NAD+ (R03816, EC 1.6.5.2). Catalysed by NAD(P)H dehydrogenase (quinone): wrbA (ACM0P6_01890).
* Heme => Heme O. Heme + H2O + trans,trans-Farnesyl diphosphate <=> Heme O + Diphosphate (R07411, EC 2.5.1.141). Catalysed by heme o synthase: ACM0P6_12930.
* Heme O => Heme A. Heme O + H2O + 2 Acceptor <=> Heme A + 2 Reduced acceptor (R07412, EC 1.17.99.9). Catalysed by heme a synthase: ACM0P6_10035.
* GTP => 7,8-Dihydroneopterin 3'-triphosphate. GTP + H2O <=> 7,8-Dihydroneopterin 3'-triphosphate + Formate (R00424, EC 3.5.4.16). Catalysed by GTP cyclohydrolase IA: folE (ACM0P6_07795).
* 7,8-Dihydroneopterin 3'-triphosphate => 6-Pyruvoyltetrahydropterin. 7,8-Dihydroneopterin 3'-triphosphate <=> 6-Pyruvoyltetrahydropterin + Triphosphate (R04286, EC 4.2.3.12). Catalysed by 6-pyruvoyltetrahydropterin/6-carboxytetrahydropterin synthase: ACM0P6_00140.
* 4-Methyl-5-(2-phosphooxyethyl)thiazole + 4-Amino-5-hydroxymethyl-2-methylpyrimidine diphosphate => Thiamin monophosphate. 4-Amino-5-hydroxymethyl-2-methylpyrimidine diphosphate + 4-Methyl-5-(2-phosphooxyethyl)thiazole <=> Diphosphate + Thiamin monophosphate (R03223, EC 2.5.1.3). Catalysed by thiamine-phosphate pyrophosphorylase: ACM0P6_00055, thiE.
* Menaquinone => Menaquinol. Menaquinone + H+ + NADH <=> Menaquinol + NAD+ (R02964, EC 1.6.5.2). Catalysed by NAD(P)H dehydrogenase (quinone): wrbA.
* NAD+ => NADP+. ATP + NAD+ <=> ADP + NADP+ (R00104, EC 2.7.1.23). Catalysed by NAD+ kinase: ACM0P6_09160.
* Tetrahydrofolate <=> THF-L-glutamate. ATP + Tetrahydrofolate + L-Glutamate <=> ADP + Orthophosphate + THF-L-glutamate (R00942, EC 6.3.2.17). Catalysed by dihydrofolate synthase / folylpolyglutamate synthase: ACM0P6_09775.
* UDP-glucuronate <=> UDP-D-galacturonate (R01385, EC 5.1.3.6). Catalysed by UDP-glucuronate 4-epimerase: ACM0P6_06760.
* Thiamine => 5-(2-Hydroxyethyl)-4-methylthiazole + 4-Amino-5-hydroxymethyl-2-methylpyrimidine. Thiamine + H2O <=> 4-Amino-5-hydroxymethyl-2-methylpyrimidine + 5-(2-Hydroxyethyl)-4-methylthiazole + H+ (R02133, EC 3.5.99.2). Catalysed by thiaminase (transcriptional activator TenA): tenA (ACM0P6_12545).
* 4-Amino-5-hydroxymethyl-2-methylpyrimidine => 4-Amino-2-methyl-5-(phosphooxymethyl)pyrimidine. ATP + 4-Amino-5-hydroxymethyl-2-methylpyrimidine <=> ADP + 4-Amino-2-methyl-5-(phosphooxymethyl)pyrimidine (R03471, EC 2.7.1.49). Catalysed by hydroxymethylpyrimidine/phosphomethylpyrimidine kinase: thiD.
* 5-(2-Hydroxyethyl)-4-methylthiazole => 4-Methyl-5-(2-phosphooxyethyl)thiazole. ATP + 5-(2-Hydroxyethyl)-4-methylthiazole <=> ADP + 4-Methyl-5-(2-phosphooxyethyl)thiazole (R04448, EC 2.7.1.50). Catalysed by hydroxyethylthiazole kinase: ACM0P6_13535, ACM0P6_15020.
* Enzyme N6-(dihydrolipoyl)lysine <=> Enzyme N6-(lipoyl)lysine. Enzyme N6-(dihydrolipoyl)lysine + NAD+ <=> Enzyme N6-(lipoyl)lysine + NADH + H+ (R07618, EC 1.8.1.4). Catalysed by dihydrolipoyl dehydrogenase: lpdA (ACM0P6_04430), lpdA (ACM0P6_10360).
* L-Methionine => S-Adenosyl-L-methionine. Orthophosphate + Diphosphate + S-Adenosyl-L-methionine <=> ATP + L-Methionine + H2O (R00177, EC 2.5.1.6). Catalysed by S-adenosylmethionine synthetase: metK (ACM0P6_09710).
* Nicotinamide => Nicotinate. Nicotinamide + H2O <=> Nicotinate + Ammonia (R01268, EC 3.5.1.19). Catalysed by nicotinamidase/pyrazinamidase: ACM0P6_03670.
* Nicotinate => Nicotinate D-ribonucleotide. Nicotinate D-ribonucleotide + Diphosphate + ADP + Orthophosphate <=> Nicotinate + 5-Phospho-alpha-D-ribose 1-diphosphate + ATP + H2O + H+ (R01724, EC 6.3.4.21). Catalysed by nicotinate phosphoribosyltransferase: ACM0P6_12480.
* Cob(I)alamin => Cobamide coenzyme. ATP + Cob(I)alamin <=> Triphosphate + Cobamide coenzyme (R01492, EC 2.5.1.17). Catalysed by cob(I)alamin adenosyltransferase: ACM0P6_05570; cob(I)alamin adenosyltransferase: cobO.
* L-Cysteine => [Enzyme]-S-sulfanylcysteine. [Enzyme]-cysteine + L-Cysteine <=> [Enzyme]-S-sulfanylcysteine + L-Alanine (R07460, EC 2.8.1.7). Catalysed by cysteine desulfurase: ACM0P6_11740, ACM0P6_11745.
* Reduced FMN => Dimethylbenzimidazole. Reduced FMN + Oxygen <=> Dimethylbenzimidazole + D-Erythrose 4-phosphate + H2O (R09083, EC 1.13.11.79). Catalysed by 5,6-dimethylbenzimidazole synthase: bluB (ACM0P6_08545).
* THF-polyglutamate <=> THF-polyglutamate. ATP + THF-polyglutamate(n) + L-Glutamate <=> ADP + Orthophosphate + THF-polyglutamate(n+1) (R04241, EC 6.3.2.17). Catalysed by dihydrofolate synthase / folylpolyglutamate synthase: ACM0P6_09775.

Other genes on the map:
* folK (ACM0P6_12655): (GenBank) 2-amino-4-hydroxy-6-hydroxymethyldihydropteridine diphosphokinase [K00950; EC 2.7.6.3]

Modules complete in this genome:
* Adenine ribonucleotide biosynthesis, IMP => ADP,ATP (M00049)
* Pyrimidine ribonucleotide biosynthesis, UMP => UDP/UTP,CDP/CTP (M00052)
* NAD biosynthesis, aspartate => quinolinate => NAD (M00115)
* Glutathione biosynthesis, glutamate => glutathione (M00118)
* Coenzyme A biosynthesis, pantothenate => CoA (M00120)
* Cobalamin biosynthesis, cobyrinate a,c-diamide => cobalamin (M00122)
* Biotin biosynthesis, pimeloyl-ACP/CoA => biotin (M00123)
* Pimeloyl-ACP biosynthesis, BioC-BioH pathway, malonyl-ACP => pimeloyl-ACP (M00572)
* Lipoic acid biosynthesis, plants and bacteria, octanoyl-ACP => dihydrolipoyl-E2/H (M00881)
* Molybdenum cofactor biosynthesis, GTP => molybdenum cofactor (M00880)
